Porphyrin and chlorophyll metabolism in Stackebrandtia nassauensis DSM 44728
Subsystem of KBase model GCF_000024545.1, a genome-scale metabolic model of Stackebrandtia nassauensis DSM 44728. It holds 21 reactions and 14 genes.
The model file names no subsystems; reactions are grouped by the subsystem or pathway that their identifiers have in BiGG, VMH, KEGG or MetaCyc, so a group may be only a fragment of its pathway.

reaction | equation | compartment | EC | gene rule | PMID
Uroporphyrinogen I carboxy-lyase | 4 H+ + UroporphyrinogenI <=> 4 CO2 + CoproporphyrinogenI | cytosol | 4.1.1.37 | SNAS_RS19380 | -
5-aminolevulinate hydro-lyase (adding 5-aminolevulinate and cyclizing; porphobilinogen-forming) | 2 5-Aminolevulinate => 2 H2O + H+ + Porphobilinogen | cytosol | 4.2.1.24 | SNAS_RS28195 | -
porphobilinogen:(4-[2-carboxyethyl]-3-[carboxymethyl]pyrrol-2-yl)methyltransferase (hydrolysing) | H2O + 4 Porphobilinogen => 4 NH3 + Hydroxymethylbilane | cytosol | 2.5.1.61, 4.3.1.8 | SNAS_RS03500 | -
Hydroxymethylbilane hydro-lyase(cyclizing) | Hydroxymethylbilane <=> H2O + UroporphyrinogenIII | cytosol | 4.2.1.75 | SNAS_RS28190 | -
Uroporphyrinogen-III carboxy-lyase | 4 H+ + UroporphyrinogenIII <=> 4 CO2 + CoproporphyrinogenIII | cytosol | 4.1.1.37 | SNAS_RS19380 | -
Coproporphyrinogen:oxygen oxidoreductase(decarboxylating) | O2 + 2 H+ + CoproporphyrinogenIII <=> 2 H2O + 2 CO2 + ProtoporphyrinogenIX | cytosol | 1.3.3.3 | SNAS_RS26970 | -
Protoporphyrinogen-IX:oxygen oxidoreductase | 3 O2 + 2 ProtoporphyrinogenIX <=> 6 H2O + 2 Protoporphyrin | cytosol | 1.3.3.4 | SNAS_RS19375 | -
protoheme ferro-lyase (protoporphyrin-forming) | Protoporphyrin + Fe2+ <=> Heme + 2 H+ | cytosol | 4.99.1.1 | SNAS_RS12300 | -
protoheme IX farnesyltransferase | H2O + Heme + Farnesyldiphosphate <=> PPi + H+ + hemeO | cytosol | 2.5.1.- | SNAS_RS11945 | -
(S)-4-Amino-5-oxopentanoate 4,5-aminomutase | 5-Aminolevulinate <=> L-Glutamate1-semialdehyde | cytosol | 5.4.3.8 | SNAS_RS04085 | -
adenosylcobyric acid synthase (glutamine-hydrolysing) | 4 H2O + 4 ATP + 4 L-Glutamine + Adenosyl cobyrinate diamide <=> 4 ADP + 4 Phosphate + 4 L-Glutamate + 4 H+ + Adenosylcobyric acid | cytosol | 6.3.5.10 | SNAS_RS13520 | -
L-Glutamate:tRNA(Glu) ligase (AMP-forming) | ATP + L-Glutamate + tRNA-Glu => PPi + AMP + H+ + L-Glutamyl-tRNA-Glu | cytosol | 6.1.1.17, 6.1.1.24 | SNAS_RS09735 | -
Fe(II):oxygen oxidoreductase | O2 + 4 H+ + 4 Fe2+ <=> 2 H2O + 4 fe3 | cytosol | 1.16.3.1 | SNAS_RS18910 | -
Nicotinate-nucleotide:dimethylbenzimidazole phospho-D-ribosyltransferase | Nicotinate ribonucleotide + Dimethylbenzimidazole <=> H+ + Niacin + alpha-Ribazole 5'-phosphate | cytosol | 2.4.2.21 | SNAS_RS22580 | -
alpha-ribazole 5-phosphate phosphatase | H2O + alpha-Ribazole 5'-phosphate => Phosphate + alpha-Ribazole | cytosol | 3.1.3.73 | SNAS_RS20125 | -
Adenosylcobalamin 5'-phosphate synthase | alpha-Ribazole + Adenosylcobinamide-GDP => H+ + GMP + Calomide | cytosol | 2.7.8.26 | - | -
ATP:cobinamide Cobeta-adenosyltransferase | ATP + H+ + Cobinamide => Triphosphate + Adenosyl cobinamide | cytosol | 2.5.1.17 | - | -
Adenosyl cobinamide kinase | ATP + Adenosyl cobinamide => ADP + H+ + Adenosyl cobinamide phosphate | cytosol | 2.7.1.156 | - | -
Adenosyl cobinamide phosphate guanyltransferase | GTP + Adenosyl cobinamide phosphate => PPi + H+ + Adenosylcobinamide-GDP | cytosol | 2.7.7.62 | - | -
S-Adenosyl-L-methionine:uroporphyrin-III C-methyltransferase | NAD + Precorrin 2 => NADH + 2 H+ + Sirohydrochlorin | cytosol | 1.3.1.76 | - | -
S-Adenosyl-L-methionine:uroporphyrin-III C-methyltransferase | Sirohydrochlorin + Fe2+ => 2 H+ + Siroheme | cytosol | 4.99.1.4 | - | -

Genes: SNAS_RS19380, SNAS_RS03500, SNAS_RS28190, SNAS_RS09735, SNAS_RS28195, SNAS_RS04085, SNAS_RS13520, SNAS_RS11945, SNAS_RS20125, SNAS_RS26970, SNAS_RS19375, SNAS_RS18910, SNAS_RS22580, SNAS_RS12300